# Biosynthesis of various plant secondary metabolites - Listeria monocytogenes L99 (serotype 4a)
KEGG pathway lml00999
Organism: Listeria monocytogenes L99 (serotype 4a) (Prokaryotes > Bacteria > Bacilli > Listeria)
Projected from a reference pathway through KEGG orthologs, so not all of it need apply to this organism.
Class: Metabolism > Biosynthesis of other secondary metabolites

Reactions
* L-Methionine => S-Adenosyl-L-methionine. Orthophosphate + Diphosphate + S-Adenosyl-L-methionine <=> ATP + L-Methionine + H2O (R00177, EC 2.5.1.6). Catalysed by S-adenosylmethionine synthetase: metK (lmo4a_1722).
* cis-beta-D-Glucosyl-2-hydroxycinnamate => cis-2-Hydroxycinnamate. cis-beta-D-Glucosyl-2-hydroxycinnamate + H2O <=> cis-2-Hydroxycinnamate + D-Glucose (R04998, EC 3.2.1.21). Catalysed by beta-glucosidase: bglX-1 (lmo4a_1784), bglX-2 (lmo4a_2847); beta-glucosidase: lmo4a_0385.
* 3-Dehydroshikimate => 3,5-Dehydroshikimate. 3-Dehydroshikimate + NADP+ <=> 3,5-Dehydroshikimate + NADPH + H+ (R12885, EC 1.1.1.25). Catalysed by shikimate dehydrogenase: aroE-2 (lmo4a_1546).

Compounds on the reference map, across all species
S-Adenosyl-L-methionine; Acetyl-CoA; Oxaloacetate; L-Aspartate; L-Methionine; Phosphoenolpyruvate; L-Tryptophan; L-Phenylalanine; L-Tyrosine; Malonyl-CoA; Anthranilate; Agmatine; p-Coumaroyl-CoA; Chorismate; Prephenate; Caffeoyl-CoA; Geranylgeranyl diphosphate; Feruloyl-CoA; trans-Cinnamate; trans,trans-Farnesyl diphosphate; Indole; Shikimate; Coniferyl alcohol; Squalene; Bergaptol; Xanthotoxol; (S)-2,3-Epoxysqualene; 1-O-Galloyl-beta-D-glucose; 3-(2-Hydroxyphenyl)propanoate; Gallate; Scopolin; Bergapten; Scopoletin; trans-2-Hydroxycinnamate; Xanthotoxin; Isopimpinellin; Dihydrocoumarin; 3-Dehydroshikimate; 5-Hydroxyxanthotoxin; Indoleglycerol phosphate; p-Coumaroylagmatine; Pentagalloylglucose; DIMBOA-glucoside; trans-beta-D-Glucosyl-2-hydroxycinnamate; Nicotianamine; (+)-Pinoresinol; cis-2-Hydroxycinnamate; cis-beta-D-Glucosyl-2-hydroxycinnamate; Coumarin; Zeaxanthin; Dronabinol; Cannabidiol; Gramine; Hordatine A; Hordatine B; Crocetin; Crocin; beta-Amyrin; Echinocystic acid; Ginsenoside Rg1; Quillaic acid; Angelicin; Esculetin; Fraxetin; Marmesin; Psoralen; Scoparone; Umbelliferone; Deoxypodophyllotoxin; Dihydroanhydropodorhizol; Lariciresinol; Matairesinol; Cannabidiolic acid; Podophyllotoxin; 3-Hydroxyindolin-2-one; Indolin-2-one; 2'-Deoxymugineic acid; 3''-Deamino-3''-oxonicotianamine; Mugineic acid; 3-Epihydroxymugineic acid; 3-Epihydroxy-2'-deoxymugineic acid; HBOA; DIBOA; DIBOA-glucoside; Picrocrocin; Safranal; Oleanolic acid; trans-Crocetin (beta-D-glucosyl) (beta-D-gentibiosyl) ester; TRIBOA-glucoside; Isoscopoletin; Osthenol; Demethylsuberosin; Secoisolariciresinol; Feruloylagmatine; (+)-Columbianetin; Crocetin dialdehyde; (3S)-3-Hydroxycyclocitral; Dammarenediol-II; beta-D-Glucosyl crocetin; Bis(beta-D-glucosyl) crocetin; beta-D-Gentiobiosyl crocetin; Cannabigerolate; 3,5,7-Trioxododecanoyl-CoA; 2,4-Dihydroxy-6-pentylbenzoate; (-)-Lariciresinol; (-)-Pinoresinol; (+)-Secoisolariciresinol; Ginsenoside Rb1; Protopanaxadiol; Protopanaxatriol; Ginsenoside Rd; Ginsenoside Rg3; Ginsenoside F2; Ginsenoside F1; beta-Citraurin; Bursehernin; (-)-5'-Demethylyatein; Pluviatolide; 6-Hydroxyferuloyl-CoA; 3-(Aminomethyl)indole; (1H-Indol-3-yl)-N-methylmethanamine; Delta9-Tetrahydrocannabinolate; Sideretin; 2,4-Dihydroxycinnamoyl-CoA; Ginsenoside C-K; (20S)-Ginsenoside Rh2; Ginsenoside Rh1; Bergamottin; Epoxybergamottin; 6',7'-Dihydroxybergamottin; 3,5-Dehydroshikimate; 5,8-Dihydroxypsoralen; 8-Hydroxybergapten; 6,7,8-Trihydroxycoumarin; Quillaic acid 3-O-beta-D-glucuronide; Quillaic acid 3-O-beta-D-galactosyl-1,2-beta-D-glucuronide; Quillaic acid 3-O-beta-D-xylosyl-1,3-(beta-D-galactosyl-1,2)-beta-D-glucuronide; Quillaic acid 3-O-alpha-L-rhamnosyl-1,3-(beta-D-galactosyl-1,2)-beta-D-glucuronide; Quillaic acid 3-O-beta-D-xylosyl-1,3-(beta-D-galactosyl-1,2)-beta-D-glucuronide-28-O-beta-D-fucoside; Quillaic acid 3-O-alpha-L-rhamnosyl-1,3-(beta-D-galactosyl-1,2)-beta-D-glucuronide-28-O-beta-D-fucoside; Quillaic acid 3-O-beta-D-xylosyl-1,3-(beta-D-galactosyl-1,2)-beta-D-glucuronide-28-O-alpha-L-rhamnosyl-1,2-beta-D-fucoside; Quillaic acid 3-O-alpha-L-rhamnosyl-1,3-(beta-D-galactosyl-1,2)-beta-D-glucuronide-28-O-alpha-L-rhamnosyl-1,2-beta-D-fucoside; Quillaic acid 3-O-beta-D-xylosyl-1,3-(beta-D-galactosyl-1,2)-beta-D-glucuronide-28-O-beta-D-xylosyl-1,4-alpha-L-rhamnosyl-1,2-beta-D-fucoside; Quillaic acid 3-O-alpha-L-rhamnosyl-1,3-(beta-D-galactosyl-1,2)-beta-D-glucuronide-28-O-beta-D-xylosyl-1,4-alpha-L-rhamnosyl-1,2-beta-D-fucoside; Quillaic acid 3-O-beta-D-xylosyl-1,3-(beta-D-galactosyl-1,2)-beta-D-glucuronide-28-O-beta-D-xylosyl-1,3-beta-D-xylosyl-1,4-alpha-L-rhamnosyl-1,2-beta-D-fucoside; Quillaic acid 3-O-alpha-L-rhamnosyl-1,3-(beta-D-galactosyl-1,2)-beta-D-glucuronide-28-O-beta-D-xylosyl-1,3-beta-D-xylosyl-1,4-alpha-L-rhamnosyl-1,2-beta-D-fucoside; Quillaic acid 3-O-beta-D-xylosyl-1,3-(beta-D-galactosyl-1,2)-beta-D-glucuronide-28-O-beta-D-apiosyl-1,3-beta-D-xylosyl-1,4-alpha-L-rhamnosyl-1,2-beta-D-fucoside; Quillaic acid 3-O-alpha-L-rhamnosyl-1,3-(beta-D-galactosyl-1,2)-beta-D-glucuronide-28-O-beta-D-apiosyl-1,3-beta-D-xylosyl-1,4-alpha-L-rhamnosyl-1,2-beta-D-fucoside; Quillaic acid 3-O-beta-D-xylosyl-1,3-(beta-D-galactosyl-1,2)-beta-D-glucuronide 28-O-beta-D-apiosyl-1,3-beta-D-xylosyl-1,4-(beta-D-glucosyl-1,3)-alpha-L-rhamnosyl-1,2-(alpha-L-rhamnosyl-1,3)-4-O-acetyl-beta-D-fucoside

Related pathways
* Glycolysis / Gluconeogenesis; Citrate cycle (TCA cycle); Cysteine and methionine metabolism; Phenylalanine, tyrosine and tryptophan biosynthesis; Terpenoid backbone biosynthesis
